Polyprenyl Metabolism in an organism or community that the file does not name
Subsystem of M_tuberculosis_iNJ661m (ankueken/network_reduction_by_balanced_complexes), a genome-scale metabolic model of an organism or community that the file does not name. It holds 6 reactions.
The model file names no subsystems; reactions are grouped by the subsystem or pathway that their identifiers have in BiGG, VMH, KEGG or MetaCyc, so a group may be only a fragment of its pathway.

reaction | equation | compartment | EC | gene rule | PMID
DCPDPS | Farnesyl diphosphate + 7 Isopentenyl diphosphate -> (E,E,E,E,E,E,E,Z,Z) Decaprenyl diphosphate + 7 Diphosphate | cytosol | - | - | -
DCPDP: Decaprenyl-diphosphatase | (E,E,E,E,E,E,E,Z,Z) Decaprenyl diphosphate + H2O -> (E,E,E,E,E,E,E,Z,Z) decaprenyl phosphate + H+ + Phosphate | cytosol | - | - | -
UDPDPS2 | (E,E,E,E,E,E,E,Z,Z) Decaprenyl diphosphate + Isopentenyl diphosphate -> Diphosphate + Undecaprenyl diphosphate | cytosol | - | - | -
DPPS: Decaprenyl synthase | Farnesyl diphosphate + 7 Isopentenyl diphosphate -> All trans Decaprenyl diphosphate + 7 Diphosphate | cytosol | 2.5.1.91 | - | -
UDPDPS: Undecaprenyl-diphosphate synthase | All trans Decaprenyl diphosphate + Isopentenyl diphosphate -> Diphosphate + Undecaprenyl diphosphate | cytosol | - | - | -
MECDPDH: 2C-methyl-D-erythritol 2,4 cyclodiphosphate dehydratase | 2-C-methyl-D-erythritol 2,4-cyclodiphosphate + H+ -> 1-hydroxy-2-methyl-2-(E)-butenyl 4-diphosphate + H2O | cytosol | - | - | -